One subsystem of KBase model GCF_000284515.1, a genome-scale metabolic model of Halobacillus halophilus DSM 2266: 7 reactions and 6 genes.
The model file names no subsystems; reactions are grouped by the subsystem or pathway that their identifiers have in BiGG, VMH, KEGG or MetaCyc, so a group may be only a fragment of its pathway.

- H2O + Bactoprenyl diphosphate => Phosphate + 2 H+ + Undecaprenylphosphate in the cytosol. Undecaprenyl-diphosphate phosphohydrolase (EC 3.6.1.27), encoded by HBHAL_RS06430 and HBHAL_RS07705.
- Undecaprenylphosphate + UDPMurAc(oyl-L-Ala-D-gamma-Glu-L-Lys-D-Ala-D-Ala) <=> UMP + MurAc(oyl-L-Ala-D-gamma-Glu-L-Lys-D-Ala-D-Ala)-diphospho- undecaprenol in the cytosol. UDPMurAc(oyl-L-Ala-D-gamma-Glu-L-Lys-D-Ala-D-Ala):undecaprenyl-phosphate phospho-N-acetylmuramoyl-pentapeptide-transferase (EC 2.7.8.13), encoded by HBHAL_RS09200.
- Undecaprenylphosphate + UDP-N-acetylmuramoyl-L-alanyl-D-glutamyl-6-carboxy-L-lysyl-D-alanyl- D-alanine <=> UMP + Undecaprenyl-diphospho-N-acetylmuramoyl-L-alanyl-D-glutamyl-meso-2-6-diaminopimeloyl-D-alanyl-D-alanine in the cytosol. UDP-N-acetylmuramoyl-L-alanyl-gamma-D-glutamyl-meso-2,6-diaminopimeloyl-D-alanyl-D-alanine:undecaprenyl-phosphate phospho-N-acetylmuramoyl-pentapeptide-transferase (EC 2.7.8.13), encoded by HBHAL_RS09200.
- UDP-N-acetylglucosamine + Undecaprenyl-diphospho-N-acetylmuramoyl-L-alanyl-D-glutamyl-meso-2-6-diaminopimeloyl-D-alanyl-D-alanine <=> UDP + Undecaprenyl-diphospho-N-acetylmuramoyl--N-acetylglucosamine-L-ala-D-glu-meso-2-6-diaminopimeloyl-D-ala-D-ala in the cytosol. UDP-N-acetyl-D-glucosamine:undecaprenyl-diphospho-N-acetylmuramoyl-L-alanyl-gamma-D-glutamyl-meso-2,6-diaminopimeloyl-D-alanyl-D-alanine 4-beta-N-acetylglucosaminlytransferase (EC 2.4.1.227), encoded by HBHAL_RS05610.
- ATP + NH3 + Undecaprenyl-diphospho-N-acetylmuramoyl--N-acetylglucosamine-L-ala-D-glu-meso-2-6-diaminopimeloyl-D-ala-D-ala => ADP + Phosphate + H+ + Undecaprenyl-diphospho-N-acetylmuramoyl-(N-acetylglucosamine)-L-alanyl-D-glutaminyl-meso-2,6-diaminopimeloyl-D-alanyl-D-alanine in the cytosol. Undecaprenyl-diphospho-N-acetylmuramoyl-(N-acetylglucosamine)- (EC 6.3.1.2), encoded by HBHAL_RS10420 and HBHAL_RS08585.
- UDP-N-acetylglucosamine + MurAc(oyl-L-Ala-D-gamma-Glu-L-Lys-D-Ala-D-Ala)-diphospho- undecaprenol <=> UDP + Undecaprenyl-diphospho-N-acetylmuramoyl-(N-acetylglucosamine)-L-alanyl-gamma-D-glutamyl-L-lysyl-D-alanyl-D-alanine in the cytosol. UDP-N-acetyl-D-glucosamine:N-acetyl-alpha-D-muramyl(oyl-L-Ala-gamma-D-Glu-L-Lys-D-Ala-D-Ala)-diphosphoundecaprenol 4-beta-N-acetylglucosaminlytransferase (EC 2.4.1.227), encoded by HBHAL_RS05610.
- ATP + NH3 + Undecaprenyl-diphospho-N-acetylmuramoyl-(N-acetylglucosamine)-L-alanyl-gamma-D-glutamyl-L-lysyl-D-alanyl-D-alanine => ADP + Phosphate + H+ + Undecaprenyl-diphospho-N-acetylmuramoyl-(N-acetylglucosamine)-L-alanyl-D-isoglutaminyl-L-lysyl-D-alanyl-D-alanine in the cytosol. Undecaprenyl-diphospho-N-acetylmuramoyl-(N-acetylglucosamine)-L-alanyl-gamma-D-glutamyl-L-lysyl-D-alanyl-D-alanine:ammonia ligase (ADP-forming) (EC 6.3.5.-), encoded by HBHAL_RS10420 and HBHAL_RS08585.

Subsystem: Peptidoglycan biosynthesis